Organism: Saccharomyces cerevisiae
Category: Metabolic

## Description
The biosynthesis of cardiolipin (CL) begins in the endoplasmic reticulum. Glycerone phosphate interacts with an NADPH resulting in the release of NADP and glycerol 3-phosphate. Glycerol 3-phosphate reacts with glycerol-3-phosphate O-acyltransferase resulting in the release of 1-acyl-sn-glycerol 3-phosphate (lysophosphatidic acid or LysoPA). The resulting compound reacts with an acyl-CoA via lysophosphatidate acyltransferase, resulting in the release of a phosphatidic acid (PA or 1,2-diacyl-sn-glycerol 3-phosphate). Phosphatidic acid is transported to the mitochondrial outer membrane. Once in, it gets transported into the mitochondrial inner membrane. The phosphatidic acid reacts with cytidine triphosphate through a phosphatidate cytidyltransferase resulting in the release of a CDP-diacylglycerol (CDP-DG). The resulting compound reacts with a glycerol 3-phosphate through a CDP-diacylglycerol-glycerol-3-phosphate 3-phosphatidyltransferase resulting in the release of cytidine monophosphate and phosphatidylglycerophosphate (PGP). PGP reacts with phosphatidylglycerophosphatase GEP4 resulting in the release of phosphatidylglycerol (PG). PG reacts with a CDP-DG through a cardiolipin synthase resulting in the release of CL and cytidine monophosphate. Cardiolipin remodelling begins with the removal of an acyl chain to form 1-monolysocardiolipin (1-MLCL) via the lipase Cld1p. This is followed by the enzyme Taz1p transferring an acyl chain from a phospholipid (e.g. phosphatidylcholine) to reform cardiolipin.

## Reactions
1. Hydrogen Ion + Glycerone phosphate + NADPH => NADP + Glycerol 3-phosphate
2. (2E)-Hexadecenoyl-CoA + Glycerol 3-phosphate => Coenzyme A + 1-palmitoylglycerol 3-phosphate; enzyme: Glycerol-3-phosphate O-acyltransferase (GPT2, SCT1)
3. Palmityl-CoA + 1-palmitoylglycerol 3-phosphate => Coenzyme A + PA(15:1(9Z)/15:1(9Z)); enzyme: oleoyl-CoA: lysophosphatidate acyltransferase (LOA1, ALE1, TGL4, SLC1, TGL5)
4. Transport: PA(15:1(9Z)/15:1(9Z)) [Mitochondrial Outer Membrane] => PA(15:1(9Z)/15:1(9Z)) [Inner Membrane]; transporter: Ups1/Mdm35p heterodimer (UPS1, MDM35)
5. Transport: PA(15:1(9Z)/15:1(9Z)) [Endoplasmic Reticulum] => PA(15:1(9Z)/15:1(9Z)) [Mitochondrial Outer Membrane]; transporter: ERMES COMPLEX (MMM1, MDM12, MDM10, MDM34)
6. Cytidine triphosphate + Hydrogen Ion + PA(15:1(9Z)/15:1(9Z)) => CDP-DG(15:1(9Z)/15:1(9Z)) + Pyrophosphate; enzyme: Phosphatidate cytidylyltransferase (CDS1, TAM41); EC 2.7.7.41
7. CDP-DG(15:1(9Z)/15:1(9Z)) + Glycerol 3-phosphate => PGP(15:1(9Z)/15:1(9Z)) + Cytidine monophosphate + Hydrogen Ion; enzyme: CDP-diacylglycerol--glycerol-3-phosphate 3-phosphatidyltransferase (PGS1); EC 2.7.8.5
8. PGP(15:1(9Z)/15:1(9Z)) + Water => PG(15:1(9Z)/15:1(9Z)) + Phosphate; enzyme: Phosphatidylglycerophosphatase GEP4, mitochondrial (GEP4); EC 3.1.3.27
9. PG(15:1(9Z)/15:1(9Z)) + CDP-DG(18:1(9Z)/22:0) => Cytidine monophosphate + CL(15:1(9Z)/15:1(9Z)/18:1(9Z)/22:0) + Hydrogen Ion; enzyme: Cardiolipin synthase (CMP-forming) (CRD1); EC 2.7.8.41
10. CL(15:1(9Z)/15:1(9Z)/18:1(9Z)/22:0) => CL(15:1(9Z)/15:1(9Z)/18:1(9Z)/22:0) (the change is not specified)
11. CL(15:1(9Z)/15:1(9Z)/18:1(9Z)/22:0) => 1-MLCL(0:0/16:0/16:0/16:0); enzyme: lipase Cldp1 (CENPK1137D_3078)
12. 1-MLCL(0:0/16:0/16:0/16:0) => 2-MLCL(16:0/16:0/16:0/0:0)
13. 2-MLCL(16:0/16:0/16:0/0:0) => 2-MLCL(16:0/16:0/16:0/0:0) (the change is not specified)
14. 2-MLCL(16:0/16:0/16:0/0:0) => CL(15:1(9Z)/15:1(9Z)/18:1(9Z)/22:0); enzyme: transacylase Taz1p (CENPK1137D_1833)

## Proteins
Glycerol-3-phosphate O-acyltransferase 2 (GPT2, P36148); Glycerol-3-phosphate O-acyltransferase 1 (SCT1, P32784); acyl-CoA:lyso-phospholipid acyltransferase (ALE1, Q08548); Probable 1-acyl-sn-glycerol-3-phosphate acyltransferase (SLC1, P33333); Lipase 4 (TGL4, P36165); Lysophosphatidic acid:oleoyl-CoA acyltransferase 1 (LOA1, Q06508); Lipase 5 (TGL5, Q12043); CDP-diacylglycerol--glycerol-3-phosphate 3-phosphatidyltransferase (PGS1, P25578); Phosphatidate cytidylyltransferase, mitochondrial (TAM41, P53230); Phosphatidylglycerophosphatase GEP4, mitochondrial (GEP4, P38812); Protein UPS1, mitochondrial (UPS1, Q05776); Mitochondrial distribution and morphology protein 34 (MDM34, P53083); Phosphatidate cytidylyltransferase (CDS1, P38221); Mitochondrial distribution and morphology protein 35 (MDM35, O60200); Maintenance of mitochondrial morphology protein 1 (MMM1, P41800); Mitochondrial distribution and morphology protein 10 (MDM10, P18409); Mitochondrial distribution and morphology protein 12 (MDM12, Q92328); Cardiolipin synthase (CMP-forming) (CRD1, Q07560); lipase Cldp1 (CENPK1137D_3078, N1P9W4); transacylase Taz1p (CENPK1137D_1833, N1NWI7)

## Metabolites
(2E)-Hexadecenoyl-CoA; 1-MLCL(0:0/16:0/16:0/16:0); 1-palmitoylglycerol 3-phosphate; 2-MLCL(16:0/16:0/16:0/0:0); CDP-DG(15:1(9Z)/15:1(9Z)); CDP-DG(18:1(9Z)/22:0); CL(15:1(9Z)/15:1(9Z)/18:1(9Z)/22:0); Coenzyme A; Cytidine monophosphate; Cytidine triphosphate; Glycerol 3-phosphate; Glycerone phosphate; Hydrogen Ion; NADP; NADPH; PA(15:1(9Z)/15:1(9Z)); PG(15:1(9Z)/15:1(9Z)); PGP(15:1(9Z)/15:1(9Z)); Palmityl-CoA; Phosphate; Pyrophosphate; Water

Pathway: Cardiolipin Biosynthesis CL(15:1(9Z)/15:1(9Z)/18:1(9Z)/22:0) (SMP0011441, PW012299)